Galactose metabolism in Coprococcus eutactus
Subsystem of 33043.0 (lanl/friendlyNets), a genome-scale metabolic model of Coprococcus eutactus. It holds 12 reactions and 14 genes.
The model file names no subsystems; reactions are grouped by the subsystem or pathway that their identifiers have in BiGG, VMH, KEGG or MetaCyc, so a group may be only a fragment of its pathway.

- D-Tagatose 6-phosphate + ATP -> D-Tagatose 1,6-biphosphate + ADP + H+ in the cytosol. ATP:D-tagatose-6-phosphate 1-phosphotransferase (EC 2.7.1.11, 2.7.1.144, 2.7.1.56), encoded by NQ536_RS10805 or NQ536_RS12870.
- UDP-glucose <-> UDP-galactose in the cytosol. UDPglucose 4-epimerase (EC 5.1.3.2), encoded by galE.
- UDP-galactose <-> UDP-D-galacto-1,4-furanose in the cytosol. UDP-D-galactopyranose furanomutase (EC 5.4.99.9), encoded by glf.
- UDP-glucose + D-Galactose 1-phosphate <-> UDP-galactose + Glucose-1-phosphate in the cytosol. UDPglucose:alpha-D-galactose-1-phosphate uridylyltransferase (EC 2.7.7.12), encoded by galT.
- Stachyose + H2O -> Galactose + Melitose in the cytosol. a-galactosidase (stachyose) (EC 3.2.1.22), encoded by NQ536_RS03805 or NQ536_RS11550 or NQ536_RS00200 or NQ536_RS01720 or NQ536_RS02020.
- H2O + Melibiose <-> D-Glucose + Galactose in the cytosol. melibiose galactohydrolase (EC 3.2.1.22), encoded by NQ536_RS03805 or NQ536_RS11550 or NQ536_RS00200 or NQ536_RS01720 or NQ536_RS02020.
- ATP + Galactose -> ADP + H+ + D-Galactose 1-phosphate in the cytosol. ATP:D-galactose 1-phosphotransferase (EC 2.7.1.6), encoded by NQ536_RS00945.
- D-Galactose 1-phosphate + UTP -> PPi + UDP-galactose in the cytosol. UTP:alpha-D-galactose-1-phosphate uridylyltransferase (EC 2.7.7.10), encoded by galT.
- Melitose + H2O -> Sucrose + Galactose in the cytosol. Raffinose galactohydrolase (EC 3.2.1.22), encoded by NQ536_RS03805 or NQ536_RS11550 or NQ536_RS00200 or NQ536_RS01720 or NQ536_RS02020.
- Sucrose + H2O -> D-Glucose + D-Fructose in the cytosol. sucrose glucohydrolase (EC 3.2.1.10, 3.2.1.20, 3.2.1.48), encoded by NQ536_RS11000 or NQ536_RS12765.
- H2O + Melitose -> D-Fructose + Melibiose in the cytosol. Raffinose fructohydrolase (EC 3.2.1.26), encoded by NQ536_RS12165.
- Manninotriose + H2O -> Galactose + Melibiose in the cytosol. rxn03838 (EC 3.2.1.22), encoded by NQ536_RS03805 or NQ536_RS11550 or NQ536_RS00200 or NQ536_RS01720 or NQ536_RS02020.